# Glycerophospholipid metabolism - Pseudoalteromonas sp. CF6-2
KEGG pathway pscf00564
Organism: Pseudoalteromonas sp. CF6-2 (Prokaryotes > Bacteria > other Gammaproteobacteria > Pseudoalteromonas)
The steps and any description are KEGG's general ones. This genome's genes are matched to them by orthology.
Only part of this genome's gene assignments is listed here.
Class: Metabolism > Lipid metabolism

[Phosphatidylethanolamine (PE) biosynthesis, PA => PS => PE (module M00093, complete in this genome)]
1) Phosphatidate => CDP-diacylglycerol. Reaction R01799.
2) CDP-diacylglycerol => Phosphatidylserine. CDP-diacylglycerol + L-Serine <=> CMP + Phosphatidylserine (R01800, EC 2.7.8.8). Catalysed by CDP-diacylglycerol---serine O-phosphatidyltransferase: pssA (L3Q70_08950).
3) Phosphatidylserine => Phosphatidylethanolamine. Phosphatidylserine <=> Phosphatidylethanolamine + CO2 (R02055, EC 4.1.1.65). Catalysed by phosphatidylserine decarboxylase: asd (L3Q70_14535).

[Further reactions]
* sn-Glycero-3-phosphocholine => sn-Glycerol 3-phosphate + Choline. sn-Glycero-3-phosphocholine + H2O <=> Choline + sn-Glycerol 3-phosphate (R01030, EC 3.1.4.46). Catalysed by glycerophosphoryl diester phosphodiesterase: L3Q70_13920.
* sn-Glycerol 3-phosphate <=> Glycerone phosphate. sn-Glycerol 3-phosphate + NAD+ <=> Glycerone phosphate + NADH + H+ (R00842, EC 1.1.1.94). Catalysed by glycerol-3-phosphate dehydrogenase (NAD(P)+): gpsA (L3Q70_02580).
* sn-Glycerol 3-phosphate <=> Glycerone phosphate. sn-Glycerol 3-phosphate + NADP+ <=> Glycerone phosphate + NADPH + H+ (R00844, EC 1.1.1.94). Catalysed by glycerol-3-phosphate dehydrogenase (NAD(P)+): gpsA.
* sn-Glycerol 3-phosphate => 1-Acyl-sn-glycerol 3-phosphate. sn-Glycerol 3-phosphate + Acyl-CoA <=> 1-Acyl-sn-glycerol 3-phosphate + CoA (R00851, EC 2.3.1.15). Catalysed by glycerol-3-phosphate O-acyltransferase: plsB (L3Q70_00820).
* sn-Glycero-3-phosphoethanolamine => Ethanolamine + sn-Glycerol 3-phosphate. sn-Glycero-3-phosphoethanolamine + H2O <=> Ethanolamine + sn-Glycerol 3-phosphate (R01470, EC 3.1.4.46). Catalysed by glycerophosphoryl diester phosphodiesterase: L3Q70_13920.
* CDP-diacylglycerol => Phosphatidylglycerophosphate. CDP-diacylglycerol + sn-Glycerol 3-phosphate <=> CMP + Phosphatidylglycerophosphate (R01801, EC 2.7.8.5). Catalysed by CDP-diacylglycerol---glycerol-3-phosphate 3-phosphatidyltransferase: pgsA (L3Q70_06895).
* Phosphatidylglycerophosphate => Phosphatidylglycerol. Phosphatidylglycerophosphate + H2O <=> Phosphatidylglycerol + Orthophosphate (R02029, EC 3.1.3.27). Catalysed by phosphatidylglycerophosphatase A: L3Q70_03645.

[Modules complete in this genome]
* Phosphatidylethanolamine (PE) biosynthesis, PA => PS => PE (M00093)
